De Novo Triacylglycerol Biosynthesis TG(20:3(5Z,8Z,11Z)/16:1(9Z)/22:1(13Z)) (PW157381)

Organism: Bos taurus
Category: Metabolic
Propagated by homology from PW023990

Summary
A triglyceride (TG, triacylglycerol, TAG, or triacylglyceride) is an ester derived from glycerol and three fatty acids. Triglycerides are the main constituents of body fat in humans and other animals, as well as vegetable fat. They are also present in the blood to enable the bidirectional transference of adipose fat and blood glucose from the liver, and are a major component of human skin oils. (Wikipedia) De novo biosynthesis of triglycerides is also known as the phosphatidic acid pathway, and it is mainly associated with the liver and adipose tissue. All membrane-localized enzymes are coloured dark green in the image. First, dihydroxyacetone phosphate (or glycerone phosphate) from glycolysis is used by the cytosolic enzyme glycerol-3-phosphate dehydrogenase [NAD(+)] to synthesize sn-glycerol 3-phosphate. Second, the mitochondrial outer membrane enzyme glycerol-3-phosphate acyltransferase esterifies an acyl-group to the sn-1 position of sn-glycerol 3-phosphate to form 1-acyl-sn-glycerol 3-phosphate (lysophosphatidic acid or LPA). The next three steps are localized to the endoplasmic reticulum membrane. The enzyme 1-acyl-sn-glycerol-3-phosphate acyltransferase converts LPA into phosphatidic acid (1,2-diacyl-sn-glycerol 3-phosphate) by esterifying an acyl-group to the sn-2 position of the glycerol backbone. Next, magnesium-dependent phosphatidate phosphatase catalyzes the conversion of phosphatidic acid into diacylglycerol. Last, the enzyme diacylglycerol O-acyltransferase synthesizes triacylglycerol from diacylglycerol and a fatty acyl-CoA.

Reactions among these elements
1. Dihydroxyacetone phosphate + NADH => Glycerol 3-phosphate + NAD; catalyst: Glycerol-3-phosphate dehydrogenase [NAD(+)], cytoplasmic (GPD1)
2. Meadoyl-CoA + Glycerol 3-phosphate => Coenzyme A + LysoPA(20:3(5Z,8Z,11Z)/0:0); catalyst: Glycerol-3-phosphate acyltransferase (GNPAT)
3. LysoPA(20:3(5Z,8Z,11Z)/0:0) + Palmitoleyl-CoA => Coenzyme A + PA(20:3(5Z,8Z,11Z)/16:1(9Z)); catalyst: 1-Acyl-sn-glycerol-3-phosphate acyltransferase
4. PA(20:3(5Z,8Z,11Z)/16:1(9Z)) + Water => DG(20:3(5Z,8Z,11Z)/16:1(9Z)/0:0) + Phosphate; catalyst: Phosphatidate phosphatase
5. DG(20:3(5Z,8Z,11Z)/16:1(9Z)/0:0) + Erucoyl-CoA => TG(20:3(5Z,8Z,11Z)/16:1(9Z)/22:1(13Z)) + Coenzyme A; catalyst: Diacylglycerol O-acyltransferase

Proteins
Glycerol-3-phosphate dehydrogenase [NAD(+)], cytoplasmic (GPD1, Q5EA88)

Metabolites
Coenzyme A; DG(20:3(5Z,8Z,11Z)/16:1(9Z)/0:0); Dihydroxyacetone phosphate; Erucoyl-CoA; Glycerol 3-phosphate; Hydrogen Ion; LysoPA(20:3(5Z,8Z,11Z)/0:0); Meadoyl-CoA; NAD; NADH; PA(20:3(5Z,8Z,11Z)/16:1(9Z)); Palmitoleyl-CoA; Phosphate; TG(20:3(5Z,8Z,11Z)/16:1(9Z)/22:1(13Z)); Water